alpha-Linolenic acid metabolism in Colwellia psychrerythraea (strain 34H / ATCC BAA-681)
Subsystem of Path2Models BMID000000141798, a genome-scale metabolic model of Colwellia psychrerythraea (strain 34H / ATCC BAA-681). It holds 12 reactions and 22 genes.
The model assigns no subsystems; reactions are grouped by the KEGG pathway of their KEGG reaction, so a group may be only a fragment of its pathway. Arrows are two-way because the pipeline did not curate directions.

reaction | equation | compartment | EC | gene rule | PMID
MNXR17658_i: R07899 | CoA + OPC4-3-ketoacyl-CoA <=> acetyl-CoA(4-) + jasmonoyl-CoA | intracellular | 2.3.1.16 | CPS_0392 or CPS_3157 or MetaCyc_GI48_3594_MONOMER or MetaCyc_GI48_392_MONOMER or MetaCyc_GI48_3157_MONOMER | -
MNXR60559_i: R07902 | H2O + jasmonoyl-CoA <=> H(+) + CoA + (+)-7-iso-jasmonate | intracellular | 3.1.2.20, 3.2.1.- | MetaCyc_GI48_4828_MONOMER | -
MNXR17654_i: R07895 | CoA + OPC6-3-ketoacyl-CoA <=> acetyl-CoA(4-) + OPC4-CoA | intracellular | 2.3.1.16 | CPS_0392 or CPS_3157 or MetaCyc_GI48_3594_MONOMER or MetaCyc_GI48_392_MONOMER or MetaCyc_GI48_3157_MONOMER | -
MNXR17650_i: R07891 | CoA + OPC8-3-ketoacyl-CoA <=> acetyl-CoA(4-) + OPC6-CoA | intracellular | 2.3.1.16 | CPS_0392 or CPS_3157 or MetaCyc_GI48_3594_MONOMER or MetaCyc_GI48_392_MONOMER or MetaCyc_GI48_3157_MONOMER | -
MNXR48832_i: R07859 | alpha-linolenate + 1-acylglycerophosphocholine <=> a 1,2-diacyl-sn-glycero-3-phosphocholine + H2O | intracellular | 3.1.1.4 | CPS_1960 | -
MNXR60536_i: R07860 | 2-acylglycerophosphocholine + alpha-linolenate <=> a 1,2-diacyl-sn-glycero-3-phosphocholine + H2O | intracellular | 3.1.1.32 | CPS_1960 | -
MNXR17657_i: R07898 | H(+) + NADH(2-) + OPC4-3-ketoacyl-CoA <=> OPC4-3-hydroxyacyl-CoA + NAD(+) | intracellular | 1.1.1.211, 1.1.1.35 | MetaCyc_GI48_2720_MONOMER or MetaCyc_GI48_393_MONOMER or MetaCyc_GI48_3156_MONOMER | -
MNXR17656_i: R07897 | H2O + OPC4-trans-2-enoyl-CoA <=> OPC4-3-hydroxyacyl-CoA | intracellular | 4.2.1.17, 4.2.1.74 | MetaCyc_GI48_656_MONOMER or MetaCyc_GI48_673_MONOMER or MetaCyc_GI48_1430_MONOMER or MetaCyc_GI48_1601_MONOMER or MetaCyc_GI48_1607_MONOMER or MetaCyc_GI48_1947_MONOMER or MetaCyc_GI48_2528_MONOMER or MetaCyc_GI48_3319_MONOMER or MetaCyc_GI48_3346_MONOMER or MetaCyc_GI48_4755_MONOMER or MetaCyc_GI48_571_MONOMER or MetaCyc_GI48_657_MONOMER | -
MNXR17653_i: R07894 | H(+) + NADH(2-) + OPC6-3-ketoacyl-CoA <=> OPC6-3-hydroxyacyl-CoA + NAD(+) | intracellular | 1.1.1.211, 1.1.1.35 | MetaCyc_GI48_2720_MONOMER or MetaCyc_GI48_393_MONOMER or MetaCyc_GI48_3156_MONOMER | -
MNXR17652_i: R07893 | H2O + OPC6-trans-2-enoyl-CoA <=> OPC6-3-hydroxyacyl-CoA | intracellular | 4.2.1.17, 4.2.1.74 | MetaCyc_GI48_656_MONOMER or MetaCyc_GI48_673_MONOMER or MetaCyc_GI48_1430_MONOMER or MetaCyc_GI48_1601_MONOMER or MetaCyc_GI48_1607_MONOMER or MetaCyc_GI48_1947_MONOMER or MetaCyc_GI48_2528_MONOMER or MetaCyc_GI48_3319_MONOMER or MetaCyc_GI48_3346_MONOMER or MetaCyc_GI48_4755_MONOMER or MetaCyc_GI48_571_MONOMER or MetaCyc_GI48_657_MONOMER | -
MNXR17649_i: R07890 | H(+) + NADH(2-) + OPC8-3-ketoacyl-CoA <=> OPC8-3-hydroxyacyl-CoA + NAD(+) | intracellular | 1.1.1.211, 1.1.1.35 | MetaCyc_GI48_2720_MONOMER or MetaCyc_GI48_393_MONOMER or MetaCyc_GI48_3156_MONOMER | -
MNXR17648_i: R07889 | H2O + OPC8-trans-2-enoyl-CoA <=> OPC8-3-hydroxyacyl-CoA | intracellular | 4.2.1.17, 4.2.1.74 | MetaCyc_GI48_656_MONOMER or MetaCyc_GI48_673_MONOMER or MetaCyc_GI48_1430_MONOMER or MetaCyc_GI48_1601_MONOMER or MetaCyc_GI48_1607_MONOMER or MetaCyc_GI48_1947_MONOMER or MetaCyc_GI48_2528_MONOMER or MetaCyc_GI48_3319_MONOMER or MetaCyc_GI48_3346_MONOMER or MetaCyc_GI48_4755_MONOMER or MetaCyc_GI48_571_MONOMER or MetaCyc_GI48_657_MONOMER | -